Pathway: Biosynthesis of nucleotide sugars - Mycoplasma capricolum subsp. capripneumoniae 87001
KEGG pathway mcai01250
Organism: Mycoplasma capricolum subsp. capripneumoniae 87001 (Prokaryotes > Bacteria > Mycoplasmatota > Mycoplasma)
Projected from a reference pathway through KEGG orthologs, so not all of it need apply to this organism.
Class: Pathway map

UDP-Glc biosynthesis, Glc => UDP-Glc (module M00549, complete in this genome):
1) alpha-D-Glucose => alpha-D-Glucose 6-phosphate. ATP + alpha-D-Glucose <=> ADP + alpha-D-Glucose 6-phosphate (R01786, EC 2.7.1.2). Catalysed by glucokinase: MCCG_0112.
2) alpha-D-Glucose 6-phosphate => D-Glucose 1-phosphate. D-Glucose 1-phosphate <=> alpha-D-Glucose 6-phosphate (R00959, EC 5.4.2.2). Catalysed by phosphoglucomutase: MCCG_0854.
3) D-Glucose 1-phosphate => UDP-glucose. UTP + D-Glucose 1-phosphate <=> Diphosphate + UDP-glucose (R00289, EC 2.7.7.9). Catalysed by UTP--glucose-1-phosphate uridylyltransferase: MCCG_0082.

Further reactions:
* D-Fructose 6-phosphate <=> D-Mannose 6-phosphate. D-Mannose 6-phosphate <=> D-Fructose 6-phosphate (R00772, EC 5.3.1.8). Catalysed by mannose-6-phosphate isomerase: MCCG_0558.
* alpha-D-Glucose 6-phosphate <=> D-Fructose 6-phosphate (R13199, EC 5.3.1.9). Catalysed by glucose-6-phosphate isomerase: MCCG_0547.

Modules complete in this genome:
* UDP-Glc biosynthesis, Glc => UDP-Glc (M00549)
